Heme synthesis in Staphylococcus aureus M0823
Subsystem of AGORA2 Staphylococcus aureus M0823, a genome-scale metabolic model of Staphylococcus aureus M0823, version 2.01. It holds 10 reactions and 10 genes.

reaction | equation | compartment | EC | gene rule | PMID
glutamate-1-semialdehyde aminotransferase | L-Glutamate 1-semialdehyde ⇌ 5-Amino-4-oxopentanoate | cytosol | 5.4.3.8 | U3K_RS13850 or U3K_RS12715 | -
Porphobilinogen Synthase | 2 5-Amino-4-oxopentanoate → 2 H2O + H+ + Porphobilinogen | cytosol | 4.2.1.24 | U3K_RS12720 | -
Hydroxymethylbilane Synthase | H2O + 4 Porphobilinogen → Hydroxymethylbilane + 4 Ammonium | cytosol | 2.5.1.61, 4.3.1.8 | U3K_RS12730 | -
Uroporphyrinogen-Iii Synthase | Hydroxymethylbilane → H2O + Uroporphyrinogen III | cytosol | 4.2.1.75 | U3K_RS12725 | -
Uroporphyrinogen Decarboxylase (Uroporphyrinogen Iii) | 4 H+ + Uroporphyrinogen III → 4 CO2 + Coproporphyrinogen III | cytosol | 4.1.1.37 | U3K_RS13550 | -
Coproporphyrinogen Oxidase (O2 Required) | Coproporphyrinogen III + 2 H+ + O2 → 2 CO2 + 2 H2O + Protoporphyrinogen IX | cytosol | 1.3.3.3 | U3K_RS12320 | -
protoporphyrin hydrolase | 3 O2 + 2 Protoporphyrinogen IX → 6 H2O + 2 Protoporphyrin | cytosol | 1.3.3.4 | U3K_RS13540 | -
Ferrochelatase, Cytosol | Fe2+ + Protoporphyrin → 2 H+ + Protoheme | cytosol | - | U3K_RS13545 | -
Heme O synthase | Farnesyl diphosphate + H2O + Protoheme → Heme O + Diphosphate | cytosol | 2.5.1.- | U3K_RS09380 | -
uroporphyrinogen decarboxylase (uroporphyrinogen I) | UroporphyrinogenI + 4 H+ → 4 CO2 + Coproporphyrinogen I | cytosol | 4.1.1.37 | U3K_RS13550 | -